One subsystem of Path2Models BMID000000140656, a genome-scale metabolic model of Clostridium difficile (strain 630): 7 reactions and 2 genes.
The model assigns no subsystems; reactions are grouped by the KEGG pathway of their KEGG reaction, so a group may be only a fragment of its pathway. Arrows are two-way because the pipeline did not curate directions.

reaction | equation | compartment | EC | gene rule | PMID
4-Methylmuconolactone lyase (decyclizing) | H(+) + 3-methyl-cis,cis-muconate <=> 4-carboxylatomethyl-4-methylbut-2-en-1,4-olide(1-) | intracellular | 5.5.1.1, 5.5.1.7 | MetaCyc_GJFE_1557_MONOMER | -
chloromuconate cycloisomerase | Cl(-) + 2-chloro-5-methyl-dienelactone <=> 3,5-dichloro-2-methyl-muconate | intracellular | 5.5.1.7 | MetaCyc_GJFE_1557_MONOMER | -
chloromuconate chloromuconate | H(+) + 3,5-dichloro-2-methyl-muconate <=> 3,5-dichloro-2-methyl-muconolactone | intracellular | 5.5.1.7 | MetaCyc_GJFE_1557_MONOMER | -
R09214 | 2 H(+) + 3,5-dichloro-2-methyl-muconate <=> dioxygen + 4,6-dichloro-3-methylcatechol | intracellular | 1.13.11.- | - | -
R09213 | H(+) + NADH(2-) + 4,6-dichloro-3-methylcatechol <=> 2,4-dichlorotoluene dihydrodiol + NAD(+) | intracellular | 1.3.1.- | MetaCyc_GJFE_2799_MONOMER | -
R09201 | H(+) + NADH(2-) + dioxygen + 2,4-dichlorotoluene <=> 2,4-dichlorotoluene dihydrodiol + NAD(+) | intracellular | 1.14.12.- | - | -
dienelactone hydrolase | H2O + 2-chloro-5-methyl-dienelactone <=> H(+) + 2-chloro-5-methyl-maleylacetate | intracellular | 3.1.1.-, 3.1.1.45 | - | -

Subsystem: Toluene degradation